Methionine and cysteine metabolism in Salmonella enterica subsp enterica serovar Bareilly str 06 0784
Subsystem of AGORA2 Salmonella enterica subsp enterica serovar Bareilly str 06 0784, a genome-scale metabolic model of Salmonella enterica subsp enterica serovar Bareilly str 06 0784, version 2.01. It holds 29 reactions and 41 genes.

reaction | equation | compartment | EC | gene rule | PMID
Methyltransferase | 5 Methyltetrahydropteroyltri L glutamate + S-Adenosyl-L-homocysteine + H+ <-> S-Adenosyl-L-methionine + Tetrahydropteroyltri L glutamate | cytosol | 2.1.1.- | WP_000154184.1 or B386_RS0117265 | -
S-adenosyl-L-methionine:S-adenosyl-L-methionine 3-amino-3-carboxypropyltransferase | 3 S-Adenosyl-L-methionine <-> 3 5-Methylthioadenosine + 4 H+ + Nicotianamine | cytosol | - | WP_001667890.1 or B386_RS0113140 | -
Adenosylhomocysteinase | S-Adenosyl-L-homocysteine + H2O <-> Adenosine + L-homocysteine | cytosol | 3.3.1.1 | (B386_RS0103225 or WP_000203922.1 or B386_RS0103215) or WP_001007160.1 | -
Cystathionine Beta-Synthase | L-homocysteine + L-serine -> L-cystathionine + H2O | cytosol | 4.2.1.22 | 1212554.4.2721_5.peg or 1212554.4.2731_7.peg or 1212554.4.387_7.peg | -
cystathionine b-lyase | L-cystathionine + H2O -> L-homocysteine + Ammonium + Pyruvate | cytosol | 4.4.1.8 | WP_000130270.1 or B386_RS0106730 | -
Methionine Synthase | 5-Methyltetrahydrofolate + L-homocysteine -> H+ + L-methionine + 5,6,7,8-Tetrahydrofolate | cytosol | 2.1.1.13 | 1212554.4.4510.peg | -
Methionine Adenosyltransferase | ATP + H2O + L-methionine -> S-Adenosyl-L-methionine + phosphate + Diphosphate | cytosol | 2.5.1.6 | - | -
methionine g lyase | H2O + L-methionine -> 2-Oxobutanoate + Methanethiol + Ammonium | cytosol | 4.4.1.11 | B386_RS0110100 | -
O-succinylhomoserine lyase (elimination), reversible | H2O + O-Succinyl-L-homoserine <-> 2-Oxobutanoate + H+ + Ammonium + Succinate | cytosol | 4.2.99.9 | B386_RS0110995 or B386_RS0107455 or WP_000197216.1 | -
O-succinylhomoserine lyase reversible | L-cysteine + O-Succinyl-L-homoserine <-> L-cystathionine + H+ + Succinate | cytosol | 4.2.99.9 | B386_RS0110995 or B386_RS0107455 or WP_000197216.1 | -
L-methionine methanethiol-lyase | L-methionine <-> 2-Aminobut-2-enoate + Methanethiol | cytosol | - | B386_RS0110100 | -
L-methionine-S-oxide reductase, reversible | L-Methionine Sulfoxide + Reduced thioredoxin <-> H2O + L-methionine + Oxidized thioredoxin | cytosol | 1.8.4.13, 1.8.4.14 | B386_RS0101240 | -
cysteine synthase (Thiosulfate) | O-Acetyl-L-serine + Reduced thioredoxin + thiosulfate(2-) <-> Acetate + L-cysteine + H+ + Sulfite + Oxidized thioredoxin | cytosol | 2.5.1.47 | B386_RS0113140 or WP_001667890.1 | -
Cysteine Desulfhydrase | L-cysteine + H2O -> Hydrogen sulfide + Ammonium + Pyruvate | cytosol | 4.4.1.1 | B386_RS0106730 or WP_000130270.1 | -
cysteine synthase | O-Acetyl-L-serine + Hydrogen sulfide -> Acetate + L-cysteine + H+ | cytosol | 2.5.1.47 | 1212554.4.2721_5.peg or 1212554.4.2731_7.peg or 1212554.4.387_7.peg | -
Cysteine Transaminase | 2-Oxoglutarate + L-cysteine <-> L-glutamate + 3-mercaptopyruvate | cytosol | 2.6.1.1, 2.6.1.3 | WP_000612082.1 | -
2-keto-4-methylthiobutyrate transamination | 2-keto-4-methylthiobutyrate + L-glutamate -> 2-Oxoglutarate + L-methionine | cytosol | 2.6.1.5, 2.6.1.57 | B386_RS0108895 | -
3-Mercaptopyruvate:Cyanide Sulfurtransferase | 3-mercaptopyruvate + Sulfite -> Pyruvate + thiosulfate(2-) | cytosol | 2.8.1.2 | B386_RS0118620 or WP_000090730.1 | -
3-sulfolactate bisulfite-lyase | 3-Sulfolactate <-> H+ + Pyruvate + Sulfite | cytosol | - | B386_RS0104555 or WP_001237787.1 | -
3-Mercaptolactate:NAD+ Oxidoreductase | 3-Mercaptolactate + NAD+ <-> H+ + 3-mercaptopyruvate + NADH | cytosol | 1.1.1.27 | B386_RS0116620 | -
3-Mercaptopyruvate Sulfurtransferase | hydrogen cyanide + 3-mercaptopyruvate -> H+ + Pyruvate + thiocyanate | cytosol | 2.8.1.2 | B386_RS0118620 or WP_000090730.1 | -
O-Acetyl-L-homoserine succinate-lyase (adding cysteine) | O-Acetyl-L-homoserine + L-cysteine -> Acetate + L-cystathionine + H+ | cytosol | 2.5.1.48 | 1212554.4.2275.peg | -
5 methyltetrahydropteroyltriglutamate homocysteine S methyltransferase | 5 Methyltetrahydropteroyltri L glutamate + L-homocysteine -> L-methionine + Tetrahydropteroyltri L glutamate | cytosol | 2.1.1.14 | 1212554.4.3558_18.peg | -
S-adenosylhomocysteine nucleosidase reversible | S-Adenosyl-L-homocysteine + H2O <-> Adenine + S-Ribosyl-L-homocysteine | cytosol | 3.2.2.9 | B386_RS0105635 and B386_RS0105635 | -
S-ribosylhomocysteine cleavage enzyme | S-Ribosyl-L-homocysteine -> 4,5-dihydroxy-2,3-pentanedione + L-homocysteine | cytosol | 4.4.1.21 | B386_RS0111600 or WP_001130196.1 | -
homoserine O-succinyltransferase | L-homoserine + Succinyl-CoA -> CoA + O-Succinyl-L-homoserine | cytosol | 2.3.1.46 | 1212554.4.4517.peg | -
RE3009C | Phosphoadenosine phosphosulfate + Reduced thioredoxin -> 2 H+ + adenosine 3,5-bismonophosphate(4-) + Sulfite + Oxidized thioredoxin | cytosol | - | (B386_RS0112195 and unknown gene) or WP_000441240.1 | -
Serine acetyltransferase (EC 2.3.1.30) | Acetyl-CoA + L-serine -> O-Acetyl-L-serine + CoA | cytosol | 2.3.1.30 | 1212554.4.2048_1.peg or 1212554.4.3435_1.peg | -
L-Serine Ammonia-Lyase Ec:4.3.1.17 | L-serine -> Ammonium + Pyruvate | cytosol | 4.3.1.17 | WP_000622083.1 or ((B386_RS0114030 or B386_RS0118830 or B386_RS0107130 or B386_RS0112720) and (B386_RS0112720 or B386_RS0107130 or B386_RS0118830 or B386_RS0114030)) | -

Genes: WP_000154184.1, B386_RS0117265, B386_RS0103225, WP_000203922.1, B386_RS0103215, WP_001007160.1, B386_RS0105635, WP_001667890.1, B386_RS0113140, B386_RS0106730, WP_000130270.1, 1212554.4.2721_5.peg, 1212554.4.2731_7.peg, 1212554.4.387_7.peg, WP_000612082.1, B386_RS0118620, WP_000090730.1, 1212554.4.4517.peg, B386_RS0116620, 1212554.4.2275.peg, B386_RS0110100, 1212554.4.4510.peg, B386_RS0101240, 1212554.4.3558_18.peg, B386_RS0112195, WP_000441240.1, B386_RS0111600, WP_001130196.1, 1212554.4.2048_1.peg, 1212554.4.3435_1.peg, B386_RS0110995, B386_RS0107455, WP_000197216.1, B386_RS0104555, WP_001237787.1, B386_RS0108895, WP_000622083.1, B386_RS0114030, B386_RS0118830, B386_RS0107130, B386_RS0112720